Taurine and hypotaurine metabolism in Escherichia coli 5 0959
Subsystem of AGORA2 Escherichia coli 5 0959, a genome-scale metabolic model of Escherichia coli 5 0959, version 2.01. It holds 3 reactions and 7 genes.

reaction | equation | compartment | EC | gene rule | PMID
3-Sulfoalanine Carboxy-Lyase | L-cysteate(1-) + proton => Carbon dioxide + Taurine | cytosol | 4.1.1.15, 4.1.1.29 | WP_000978625.1 or WP_001295380.1 | -
L-arginine:taurine amidinotransferase | L-arginine + Taurine <=> Ornithine + Taurocyamine | cytosol | - | EC50959_RS15895 or EC50959_RS08150 or EC50959_RS22900 or EC50959_RS12000 | -
Hypotaurine:NAD+ Oxidoreductase | Water + Hypotaurine + Nicotinamide adenine dinucleotide <=> proton + Nicotinamide adenine dinucleotide - reduced + Taurine | cytosol | - | WP_000160800.1 | -

Genes: WP_000978625.1, WP_001295380.1, EC50959_RS15895, EC50959_RS08150, EC50959_RS22900, EC50959_RS12000, WP_000160800.1